A KEGG organism pathway
Organism: Spiroplasma poulsonii (Prokaryotes > Bacteria > Mycoplasmatota > Spiroplasma)
Projected from a reference pathway through KEGG orthologs, so not all of it need apply to this organism.
Only part of this genome's gene assignments is listed here. (part 1 of 2)

Reaction sequence 1
Step 1: Glycerone phosphate <=> D-Glyceraldehyde 3-phosphate. D-Glyceraldehyde 3-phosphate <=> Glycerone phosphate (R01015, EC 5.3.1.1). Catalysed by triosephosphate isomerase (TIM): tpiA (MNU24_05995).
Step 2: D-Glyceraldehyde 3-phosphate <=> 3-Phospho-D-glyceroyl phosphate. D-Glyceraldehyde 3-phosphate + Orthophosphate + NAD+ <=> 3-Phospho-D-glyceroyl phosphate + NADH + H+ (R01061, EC 1.2.1.12). Catalysed by glyceraldehyde 3-phosphate dehydrogenase (phosphorylating): gap (MNU24_06095).
Step 3: 3-Phospho-D-glyceroyl phosphate <=> 3-Phospho-D-glycerate. ATP + 3-Phospho-D-glycerate <=> ADP + 3-Phospho-D-glyceroyl phosphate (R01512, EC 2.7.2.3). Catalysed by phosphoglycerate kinase: MNU24_05950.
Step 4: 3-Phospho-D-glycerate <=> 2-Phospho-D-glycerate. 2-Phospho-D-glycerate <=> 3-Phospho-D-glycerate (R01518, EC 5.4.2.12). Catalysed by 2,3-bisphosphoglycerate-independent phosphoglycerate mutase: gpmI (MNU24_03520).
Step 5: 2-Phospho-D-glycerate <=> Phosphoenolpyruvate. 2-Phospho-D-glycerate <=> Phosphoenolpyruvate + H2O (R00658, EC 4.2.1.11). Catalysed by enolase 1/2/3: eno (MNU24_02805).
Step 6: Phosphoenolpyruvate <=> Pyruvate. ATP + Pyruvate <=> ADP + Phosphoenolpyruvate (R00200, EC 2.7.1.40). Catalysed by pyruvate kinase: pyk (MNU24_01895).

Reaction sequence 2
Step 1: Pantothenate <=> D-4'-Phosphopantothenate. ATP + Pantothenate <=> ADP + D-4'-Phosphopantothenate (R03018, EC 2.7.1.33). Catalysed by type III pantothenate kinase: MNU24_00115.
Step 2: D-4'-Phosphopantothenate <=> (R)-4'-Phosphopantothenoyl-L-cysteine. CTP + D-4'-Phosphopantothenate + L-Cysteine <=> CMP + Diphosphate + (R)-4'-Phosphopantothenoyl-L-cysteine (R04231, EC 6.3.2.5). Catalysed by phosphopantothenoylcysteine decarboxylase / phosphopantothenate---cysteine ligase: MNU24_00110.
Step 3: (R)-4'-Phosphopantothenoyl-L-cysteine <=> Pantetheine 4'-phosphate. (R)-4'-Phosphopantothenoyl-L-cysteine <=> Pantetheine 4'-phosphate + CO2 (R03269, EC 4.1.1.36). Catalysed by phosphopantothenoylcysteine decarboxylase: MNU24_00105; phosphopantothenoylcysteine decarboxylase / phosphopantothenate---cysteine ligase: MNU24_00110.
Step 4: Pantetheine 4'-phosphate <=> Dephospho-CoA. ATP + Pantetheine 4'-phosphate <=> Diphosphate + Dephospho-CoA (R03035, EC 2.7.7.3). Catalysed by pantetheine-phosphate adenylyltransferase: coaD (MNU24_06310).
Step 5: Dephospho-CoA <=> CoA. ATP + Dephospho-CoA <=> ADP + CoA (R00130, EC 2.7.1.24). Catalysed by dephospho-CoA kinase: coaE (MNU24_07210).

Reaction sequence 3
Step 1: Acetyl-CoA <=> Acetyl phosphate. Acetyl-CoA + Orthophosphate <=> CoA + Acetyl phosphate (R00230, EC 2.3.1.8). Catalysed by phosphate acetyltransferase: pta (MNU24_03015).
Step 2: Acetyl phosphate <=> Acetate. ATP + Acetate <=> ADP + Acetyl phosphate (R00315, EC 2.7.2.1). Catalysed by acetate kinase: MNU24_03010.

Reaction sequence 4 (genes listed for only part of it)
Step 1: CO2 + D-Ribulose 1,5-bisphosphate <=> 3-Phospho-D-glycerate. Reaction R00024.
Step 2: 3-Phospho-D-glycerate <=> 3-Phospho-D-glyceroyl phosphate. Reaction R01512 (MNU24_05950), as in step 3 of reaction sequence 1.
Step 3: 3-Phospho-D-glyceroyl phosphate <=> D-Glyceraldehyde 3-phosphate. Reaction R01061 (gap), as in step 2 of reaction sequence 1.
Step 4: D-Glyceraldehyde 3-phosphate <=> Glycerone phosphate. Reaction R01015 (tpiA), as in step 1 of reaction sequence 1.
Step 5: D-Glyceraldehyde 3-phosphate + Glycerone phosphate <=> D-Fructose 1,6-bisphosphate. D-Fructose 1,6-bisphosphate <=> Glycerone phosphate + D-Glyceraldehyde 3-phosphate (R01068, EC 4.1.2.13). Catalysed by fructose-bisphosphate aldolase, class II: fba (MNU24_05265).
Step 6: D-Fructose 1,6-bisphosphate <=> D-Fructose 6-phosphate. Reaction R00762.
Step 7: D-Fructose 6-phosphate + D-Glyceraldehyde 3-phosphate <=> D-Erythrose 4-phosphate + D-Xylulose 5-phosphate (R01067, EC 2.2.1.1). Catalysed by transketolase: tkt (MNU24_01430), tkt (MNU24_01580).
Step 8: D-Erythrose 4-phosphate + Glycerone phosphate <=> Sedoheptulose 1,7-bisphosphate. Sedoheptulose 1,7-bisphosphate <=> Glycerone phosphate + D-Erythrose 4-phosphate (R01829, EC 4.1.2.13). Catalysed by fructose-bisphosphate aldolase, class II: fba.
Step 9: From the product of step 7: D-Erythrose 4-phosphate + D-Fructose 6-phosphate <=> Sedoheptulose 7-phosphate + D-Glyceraldehyde 3-phosphate. Reaction R08575.
Step 10: From the product of step 8: Sedoheptulose 1,7-bisphosphate <=> Sedoheptulose 7-phosphate. Reaction R01845.
Step 11: Sedoheptulose 7-phosphate + D-Glyceraldehyde 3-phosphate <=> D-Ribose 5-phosphate + D-Xylulose 5-phosphate (R01641, EC 2.2.1.1). Catalysed by transketolase: tkt.
Step 12: D-Ribose 5-phosphate <=> D-Ribulose 5-phosphate (R01056, EC 5.3.1.6). Catalysed by ribose 5-phosphate isomerase B: rpiB (MNU24_05855).
Step 13: From the product of step 11: D-Xylulose 5-phosphate <=> D-Ribulose 5-phosphate. D-Ribulose 5-phosphate <=> D-Xylulose 5-phosphate (R01529, EC 5.1.3.1). Catalysed by ribulose-phosphate 3-epimerase: MNU24_01065, rpe (MNU24_03170).
Step 14: D-Ribulose 5-phosphate <=> D-Ribulose 1,5-bisphosphate. Reaction R01523.

Reaction sequence 5 (genes listed for only part of it)
Step 1: D-Glyceraldehyde 3-phosphate + Pyruvate <=> 1-Deoxy-D-xylulose 5-phosphate. Pyruvate + D-Glyceraldehyde 3-phosphate <=> 1-Deoxy-D-xylulose 5-phosphate + CO2 (R05636, EC 2.2.1.7). Catalysed by 1-deoxy-D-xylulose-5-phosphate synthase: MNU24_01330.
Step 2: 1-Deoxy-D-xylulose 5-phosphate <=> 2-C-Methyl-D-erythritol 4-phosphate. 2-C-Methyl-D-erythritol 4-phosphate + NADP+ <=> 1-Deoxy-D-xylulose 5-phosphate + NADPH + H+ (R05688, EC 1.1.1.267). Catalysed by 1-deoxy-D-xylulose-5-phosphate reductoisomerase: dxr (MNU24_06940).
Step 3: 2-C-Methyl-D-erythritol 4-phosphate <=> 4-(Cytidine 5'-diphospho)-2-C-methyl-D-erythritol. 2-C-Methyl-D-erythritol 4-phosphate + CTP <=> 4-(Cytidine 5'-diphospho)-2-C-methyl-D-erythritol + Diphosphate (R05633, EC 2.7.7.60). Catalysed by 2-C-methyl-D-erythritol 4-phosphate cytidylyltransferase: MNU24_04930.
Step 4: 4-(Cytidine 5'-diphospho)-2-C-methyl-D-erythritol <=> 2-Phospho-4-(cytidine 5'-diphospho)-2-C-methyl-D-erythritol. 4-(Cytidine 5'-diphospho)-2-C-methyl-D-erythritol + ATP <=> 2-Phospho-4-(cytidine 5'-diphospho)-2-C-methyl-D-erythritol + ADP (R05634, EC 2.7.1.148). Catalysed by 4-diphosphocytidyl-2-C-methyl-D-erythritol kinase: MNU24_05420.
Step 5: 2-Phospho-4-(cytidine 5'-diphospho)-2-C-methyl-D-erythritol <=> 2-C-Methyl-D-erythritol 2,4-cyclodiphosphate. 2-Phospho-4-(cytidine 5'-diphospho)-2-C-methyl-D-erythritol <=> 2-C-Methyl-D-erythritol 2,4-cyclodiphosphate + CMP (R05637, EC 4.6.1.12). Catalysed by 2-C-methyl-D-erythritol 2,4-cyclodiphosphate synthase: ispF (MNU24_06180).
Step 6: 2-C-Methyl-D-erythritol 2,4-cyclodiphosphate <=> 1-Hydroxy-2-methyl-2-butenyl 4-diphosphate. 2-C-Methyl-D-erythritol 2,4-cyclodiphosphate + 2 Reduced ferredoxin <=> 1-Hydroxy-2-methyl-2-butenyl 4-diphosphate + H2O + 2 Oxidized ferredoxin (R08689, EC 1.17.7.1). Catalysed by (E)-4-hydroxy-3-methylbut-2-enyl-diphosphate synthase: ispG (MNU24_00485). Alternatively: 1-Hydroxy-2-methyl-2-butenyl 4-diphosphate + H2O + Oxidized flavodoxin <=> 2-C-Methyl-D-erythritol 2,4-cyclodiphosphate + Reduced flavodoxin (R10859, EC 1.17.7.3). Catalysed by (E)-4-hydroxy-3-methylbut-2-enyl-diphosphate synthase: ispG.
Step 7: 1-Hydroxy-2-methyl-2-butenyl 4-diphosphate <=> Isopentenyl diphosphate. 1-Hydroxy-2-methyl-2-butenyl 4-diphosphate + 2 Reduced ferredoxin + 2 H+ <=> Isopentenyl diphosphate + 2 Oxidized ferredoxin + H2O (R05884, EC 1.17.7.4). Catalysed by 4-hydroxy-3-methylbut-2-en-1-yl diphosphate reductase: ispH (MNU24_06875).
Step 8: Isopentenyl diphosphate <=> Dimethylallyl diphosphate. Reaction R01123.

Reaction sequence 6 (genes listed for only part of it)
Step 1: IMP <=> N6-(1,2-Dicarboxyethyl)-AMP. GTP + IMP + L-Aspartate <=> GDP + Orthophosphate + N6-(1,2-Dicarboxyethyl)-AMP (R01135, EC 6.3.4.4). Catalysed by adenylosuccinate synthase: MNU24_06205.
Step 2: N6-(1,2-Dicarboxyethyl)-AMP <=> AMP. N6-(1,2-Dicarboxyethyl)-AMP <=> Fumarate + AMP (R01083, EC 4.3.2.2). Catalysed by adenylosuccinate lyase: purB (MNU24_06210).
Step 3: AMP <=> ADP. ATP + AMP <=> 2 ADP (R00127, EC 2.7.4.3). Catalysed by adenylate kinase: MNU24_06550.
Step 4: ADP <=> ATP. Reaction R00331.

Reaction sequence 7 (genes listed for only part of it)
Step 1: Tetrahydrofolate <=> 5,10-Methylenetetrahydrofolate. Reaction R00945.
Step 2: 5,10-Methylenetetrahydrofolate <=> 5,10-Methenyltetrahydrofolate. 5,10-Methylenetetrahydrofolate + NADP+ <=> 5,10-Methenyltetrahydrofolate + NADPH (R01220, EC 1.5.1.5). Catalysed by methylenetetrahydrofolate dehydrogenase (NADP+) / methenyltetrahydrofolate cyclohydrolase: MNU24_00080.
Step 3: 5,10-Methenyltetrahydrofolate <=> 10-Formyltetrahydrofolate. 5,10-Methenyltetrahydrofolate + H2O <=> 10-Formyltetrahydrofolate + H+ (R01655, EC 3.5.4.9). Catalysed by methylenetetrahydrofolate dehydrogenase (NADP+) / methenyltetrahydrofolate cyclohydrolase: MNU24_00080.
Step 4: 10-Formyltetrahydrofolate <=> Tetrahydrofolate. Tetrahydrofolate + Formate + ATP <=> ADP + Orthophosphate + 10-Formyltetrahydrofolate (R00943, EC 6.3.4.3). Catalysed by formate--tetrahydrofolate ligase: MNU24_00090.

Reaction sequence 8 (genes listed for only part of it)
Step 1: L-Methionine <=> S-Adenosyl-L-methionine. Orthophosphate + Diphosphate + S-Adenosyl-L-methionine <=> ATP + L-Methionine + H2O (R00177, EC 2.5.1.6). Catalysed by S-adenosylmethionine synthetase: metK (MNU24_05785).
Step 2: S-Adenosyl-L-methionine <=> S-Adenosyl-L-homocysteine. S-Adenosyl-L-methionine + DNA cytosine <=> S-Adenosyl-L-homocysteine + 5-Methylcytosine in DNA (R04858, EC 2.1.1.37). Catalysed by DNA (cytosine-5)-methyltransferase 1: dcm (MNU24_00200).
Step 3: S-Adenosyl-L-homocysteine <=> L-Homocysteine. Reaction R00192.
Step 4: L-Serine + L-Homocysteine <=> L-Cystathionine. Reaction R01290.

Reaction sequence 9 (genes listed for only part of it)
Step 1: IMP <=> Xanthosine 5'-phosphate. IMP + NAD+ + H2O <=> Xanthosine 5'-phosphate + NADH + H+ (R01130, EC 1.1.1.205). Catalysed by IMP dehydrogenase: guaB (MNU24_05085).
Step 2: Xanthosine 5'-phosphate <=> GMP. Reaction R01230 or R01231.
Step 3: GMP <=> GDP. ATP + GMP <=> ADP + GDP (R00332, EC 2.7.4.8). Catalysed by guanylate kinase: gmk (MNU24_03475).
Step 4: GDP <=> GTP. Reaction R00330.

Further reactions
  Dihydropteroate <=> Dihydrofolate. ATP + Dihydropteroate + L-Glutamate <=> ADP + Orthophosphate + Dihydrofolate (R02237, EC 6.3.2.12, 6.3.2.17). Catalysed by dihydrofolate synthase / folylpolyglutamate synthase: MNU24_06070.
  Dihydrofolate <=> Tetrahydrofolate. Tetrahydrofolate + NAD+ <=> Dihydrofolate + NADH + H+ (R00936, EC 1.5.1.3). Catalysed by dihydrofolate reductase: MNU24_02625.
  Dihydrofolate <=> Tetrahydrofolate. Tetrahydrofolate + NADP+ <=> Dihydrofolate + NADPH + H+ (R00939, EC 1.5.1.3). Catalysed by dihydrofolate reductase: MNU24_02625.
  5'-Methylthioadenosine <=> 5-Methylthio-D-ribose. 5'-Methylthioadenosine + H2O <=> Adenine + 5-Methylthio-D-ribose (R01401, EC 3.2.2.9). Catalysed by adenosylhomocysteine nucleosidase: mtnN (MNU24_08035).
  1-(5'-Phosphoribosyl)-5-amino-4-(N-succinocarboxamide)-imidazole <=> 1-(5'-Phosphoribosyl)-5-amino-4-imidazolecarboxamide. 1-(5'-Phosphoribosyl)-5-amino-4-(N-succinocarboxamide)-imidazole <=> Fumarate + 1-(5'-Phosphoribosyl)-5-amino-4-imidazolecarboxamide (R04559, EC 4.3.2.2). Catalysed by adenylosuccinate lyase: purB.
  Pyruvate <=> (S)-2-Acetolactate. (S)-2-Acetolactate + CO2 <=> 2 Pyruvate (R00226, EC 2.2.1.6). Catalysed by acetolactate synthase I/II/III large subunit: alsS (MNU24_05255).
  2-Oxobutanoate <=> (S)-2-Aceto-2-hydroxybutanoate. Pyruvate + 2-Oxobutanoate <=> (S)-2-Aceto-2-hydroxybutanoate + CO2 (R08648, EC 2.2.1.6). Catalysed by acetolactate synthase I/II/III large subunit: alsS.
  D-Fructose 6-phosphate <=> D-Fructose 1,6-bisphosphate. ATP + D-Fructose 6-phosphate <=> ADP + D-Fructose 1,6-bisphosphate (R00756, EC 2.7.1.11). Catalysed by 6-phosphofructokinase 1: pfkA (MNU24_01900).
  L-Glutamate <=> L-Glutamyl-tRNA(Glu). tRNA(Glu) + L-Glutamate + ATP <=> L-Glutamyl-tRNA(Glu) + Diphosphate + AMP (R05578, EC 6.1.1.24). Catalysed by nondiscriminating glutamyl-tRNA synthetase: gltX (MNU24_06185).
  Glycine <=> Ammonia. Glycine + Tetrahydrofolate + NAD+ <=> 5,10-Methylenetetrahydrofolate + Ammonia + CO2 + NADH + H+ (R01221, EC 1.4.1.27). Catalysed by dihydrolipoyl dehydrogenase: lpdA (MNU24_06760).
  Uridine <=> alpha-D-Ribose 1-phosphate. Uridine + Orthophosphate <=> Uracil + alpha-D-Ribose 1-phosphate (R01876, EC 2.4.2.2). Catalysed by pyrimidine-nucleoside phosphorylase: MNU24_02615.
  Guanosine <=> alpha-D-Ribose 1-phosphate. Guanosine + Orthophosphate <=> Guanine + alpha-D-Ribose 1-phosphate (R02147, EC 2.4.2.1). Catalysed by purine-nucleoside phosphorylase: MNU24_03890; purine-nucleoside phosphorylase: deoD (MNU24_01590).
  5-Amino-6-(5'-phospho-D-ribitylamino)uracil <=> 5-Amino-6-(1-D-ribitylamino)uracil. 5-Amino-6-(5'-phospho-D-ribitylamino)uracil + H2O <=> 5-Amino-6-(1-D-ribitylamino)uracil + Orthophosphate (R07280, EC 3.1.3.104). Catalysed by 5-amino-6-(5-phospho-D-ribitylamino)uracil phosphatase: MNU24_04005.
  Riboflavin <=> FMN. ATP + Riboflavin <=> ADP + FMN (R00549, EC 2.7.1.26). Catalysed by riboflavin kinase / FMN adenylyltransferase: MNU24_01455.
  FMN <=> FAD. ATP + FMN <=> Diphosphate + FAD (R00161, EC 2.7.7.2). Catalysed by riboflavin kinase / FMN adenylyltransferase: MNU24_01455.
  Adenylyl-[sulfur-carrier protein] <=> Thiocarboxy-[sulfur-carrier protein]. [Enzyme]-S-sulfanylcysteine + Adenylyl-[sulfur-carrier protein] + Reduced acceptor <=> AMP + Thiocarboxy-[sulfur-carrier protein] + [Enzyme]-cysteine + Acceptor (R07461, EC 2.8.1.4). Catalysed by tRNA uracil 4-sulfurtransferase: thiI (MNU24_03035).
  N-Succinyl-LL-2,6-diaminoheptanedioate <=> LL-2,6-Diaminoheptanedioate. N-Succinyl-LL-2,6-diaminoheptanedioate + H2O <=> Succinate + LL-2,6-Diaminoheptanedioate (R02734, EC 3.5.1.18). Catalysed by succinyl-diaminopimelate desuccinylase: MNU24_03415.
  L-Cystathionine <=> L-Homocysteine. L-Cystathionine + H2O <=> L-Homocysteine + Ammonia + Pyruvate (R01286, EC 4.4.1.13). Catalysed by cysteine-S-conjugate beta-lyase: MNU24_03920.
  Cob(II)yrinate a,c diamide <=> Adenosyl cobyrinate a,c diamide. 2 ATP + 2 Cob(II)yrinate a,c diamide + [Reduced NADPH---hemoprotein reductase] <=> 2 Triphosphate + 2 Adenosyl cobyrinate a,c diamide + [Oxidized NADPH---hemoprotein reductase] (R12184, EC 2.5.1.17). Catalysed by cob(I)alamin adenosyltransferase: MNU24_04085.
  Nicotinate D-ribonucleotide <=> Deamino-NAD+. ATP + Nicotinate D-ribonucleotide <=> Diphosphate + Deamino-NAD+ (R03005, EC 2.7.7.18). Catalysed by nicotinate-nucleotide adenylyltransferase: MNU24_08025.
  Deamino-NAD+ <=> NAD+. ATP + Deamino-NAD+ + Ammonia <=> AMP + Diphosphate + NAD+ (R00189, EC 6.3.1.5). Catalysed by NAD+ synthase: nadE (MNU24_00670).
  ADP <=> dADP. dADP + Thioredoxin disulfide + H2O <=> Thioredoxin + ADP (R02017, EC 1.17.4.1). Catalysed by ribonucleoside-diphosphate reductase alpha chain: MNU24_07375.
  GDP <=> dGDP. dGDP + Thioredoxin disulfide + H2O <=> GDP + Thioredoxin (R02019, EC 1.17.4.1). Catalysed by ribonucleoside-diphosphate reductase alpha chain: MNU24_07375.
  CDP <=> dCDP. dCDP + Thioredoxin disulfide + H2O <=> Thioredoxin + CDP (R02024, EC 1.17.4.1). Catalysed by ribonucleoside-diphosphate reductase alpha chain: MNU24_07375.
  UDP <=> dUDP. dUDP + Thioredoxin disulfide + H2O <=> Thioredoxin + UDP (R02018, EC 1.17.4.1). Catalysed by ribonucleoside-diphosphate reductase alpha chain: MNU24_07375.
  Enzyme N6-(dihydrolipoyl)lysine <=> Enzyme N6-(lipoyl)lysine. Enzyme N6-(dihydrolipoyl)lysine + NAD+ <=> Enzyme N6-(lipoyl)lysine + NADH + H+ (R07618, EC 1.8.1.4). Catalysed by dihydrolipoyl dehydrogenase: lpdA.
  D-Fructose 6-phosphate <=> D-Mannose 6-phosphate. D-Mannose 6-phosphate <=> D-Fructose 6-phosphate (R00772, EC 5.3.1.8). Catalysed by mannose-6-phosphate isomerase: MNU24_05550.
  2-Dehydro-3-deoxy-6-phospho-D-gluconate <=> D-Glyceraldehyde 3-phosphate + Pyruvate (R05605, EC 4.1.2.14). Catalysed by 2-dehydro-3-deoxyphosphogluconate aldolase / (4S)-4-hydroxy-2-oxoglutarate aldolase: MNU24_01575.
  D-Glyceraldehyde 3-phosphate <=> 3-Phospho-D-glycerate. D-Glyceraldehyde 3-phosphate + NADP+ + H2O <=> 3-Phospho-D-glycerate + NADPH + H+ (R01058, EC 1.2.1.9). Catalysed by glyceraldehyde-3-phosphate dehydrogenase (NADP+): MNU24_02670.
  Inosine <=> Hypoxanthine. Inosine + Orthophosphate <=> Hypoxanthine + alpha-D-Ribose 1-phosphate (R01863, EC 2.4.2.1). Catalysed by purine-nucleoside phosphorylase: MNU24_03890; purine-nucleoside phosphorylase: deoD.
  Thiamin monophosphate <=> Thiamine. Thiamin monophosphate + H2O <=> Thiamine + Orthophosphate (R02135, EC 3.1.3.100). Catalysed by ribosome biogenesis GTPase / thiamine phosphate phosphatase: rsgA (MNU24_03175).
  Thiamine <=> Thiamin diphosphate. ATP + Thiamine <=> AMP + Thiamin diphosphate (R00619, EC 2.7.6.2). Catalysed by thiamine pyrophosphokinase: MNU24_03165.
  S-Adenosyl-L-homocysteine <=> S-Ribosyl-L-homocysteine. S-Adenosyl-L-homocysteine + H2O <=> S-Ribosyl-L-homocysteine + Adenine (R00194, EC 3.2.2.9). Catalysed by adenosylhomocysteine nucleosidase: mtnN.
  dUMP <=> dTMP. dUMP + 5,10-Methylenetetrahydrofolate <=> Dihydrofolate + dTMP (R02101, EC 2.1.1.45). Catalysed by thymidylate synthase: thyA (MNU24_02630).
  dTMP <=> dTDP. ATP + dTMP <=> ADP + dTDP (R02094, EC 2.7.4.9). Catalysed by dTMP kinase: tmk (MNU24_05030).
  Carbamoyl phosphate <=> L-Citrulline. Carbamoyl phosphate + L-Ornithine <=> Orthophosphate + L-Citrulline (R01398, EC 2.1.3.3). Catalysed by ornithine carbamoyltransferase: argF (MNU24_06265).
  Ascorbate <=> L-Ascorbate 6-phosphate. Protein N(pi)-phospho-L-histidine + Ascorbate <=> Protein histidine + L-Ascorbate 6-phosphate (R07671, EC 2.7.1.194). Catalysed by ascorbate PTS system EIIB component: MNU24_01070.
  UMP <=> UDP. ATP + UMP <=> ADP + UDP (R00158, EC 2.7.4.22). Catalysed by uridylate kinase: pyrH (MNU24_07065).
  Dihydrolipoylprotein <=> Lipoylprotein. Dihydrolipoylprotein + NAD+ <=> Lipoylprotein + NADH + H+ (R03815, EC 1.8.1.4). Catalysed by dihydrolipoyl dehydrogenase: lpdA.
  1-Acyl-sn-glycerol 3-phosphate <=> Phosphatidate. Phosphatidate + CoA <=> 1-Acyl-sn-glycerol 3-phosphate + Acyl-CoA (R02241, EC 2.3.1.51). Catalysed by 1-acyl-sn-glycerol-3-phosphate acyltransferase: MNU24_02620.
  alpha-D-Glucose 6-phosphate <=> D-Glucose 1-phosphate. D-Glucose 1-phosphate <=> alpha-D-Glucose 6-phosphate (R00959, EC 5.4.2.2). Catalysed by phosphoglucomutase: MNU24_06720.
  Phosphatidate <=> CDP-diacylglycerol. CTP + Phosphatidate <=> Diphosphate + CDP-diacylglycerol (R01799, EC 2.7.7.41). Catalysed by phosphatidate cytidylyltransferase: MNU24_06945.
  L-Ornithine <=> D-Ornithine (R00672, EC 5.1.1.12). Catalysed by ornithine racemase: MNU24_02980.
  D-Glucose 1-phosphate <=> D-Glucose 6-phosphate (R08639, EC 5.4.2.2). Catalysed by phosphoglucomutase: MNU24_06720.
  D-Ribose 5-phosphate <=> 5-Phospho-alpha-D-ribose 1-diphosphate. ATP + D-Ribose 5-phosphate <=> AMP + 5-Phospho-alpha-D-ribose 1-diphosphate (R01049, EC 2.7.6.1). Catalysed by ribose-phosphate pyrophosphokinase: MNU24_05875.
  2-Oxoadipate <=> Glutaryl-CoA. 2-Oxoadipate + CoA + NAD+ <=> Glutaryl-CoA + CO2 + NADH + H+ (R01933, EC 1.2.1.-). Catalysed by dihydrolipoyl dehydrogenase: lpdA.
  Octanoic acid <=> [Lipoyl-carrier protein E2]-N6-octanoyl-L-lysine. ATP + Octanoic acid + Lipoyl-carrier protein E2 <=> [Lipoyl-carrier protein E2]-N6-octanoyl-L-lysine + AMP + Diphosphate (R12429, EC 6.3.1.20). Catalysed by lipoate---protein ligase: MNU24_06740.
  CoA <=> Acyl-carrier protein. CoA + Apo-[acyl-carrier protein] <=> Adenosine 3',5'-bisphosphate + Acyl-carrier protein (R01625, EC 2.7.8.7). Catalysed by holo-[acyl-carrier protein] synthase: MNU24_02055.
  Propanoyl-CoA <=> Propanoyl phosphate. Propanoyl-CoA + Orthophosphate <=> Propanoyl phosphate + CoA (R00921, EC 2.3.1.8). Catalysed by phosphate acetyltransferase: pta.
  Ammonia <=> Carbamoyl phosphate. ATP + Ammonia + HCO3- <=> ADP + Carbamoyl phosphate + H2O (R00150, EC 2.7.2.2). Catalysed by carbamate kinase: arcC (MNU24_06275).

Name of this pathway: Metabolic pathways - Spiroplasma poulsonii
KEGG pathway spou01100
Class: Pathway map
